One subsystem of model_Tgondii_diamond (BioSystemsUM/merlinv4_paper), a genome-scale metabolic model of Toxoplasma gondii ME49: 6 reactions and 8 genes.

reaction | equation | compartment | EC | gene rule | PMID
5-O-(1-Carboxyvinyl)-3-phosphoshikimate <=> Chorismate + Orthophosphate | 5-O-(1-Carboxyvinyl)-3-phosphoshikimate ⇌ Chorismate + Orthophosphate | inside | 4.2.3.5 | TGME49_201380 | -
1-(2-Carboxyphenylamino)-1-deoxy-D-ribulose 5-phosphate <=> Indoleglycerol phosphate + CO2 + H2O | 1-(2-Carboxyphenylamino)-1-deoxy-D-ribulose 5-phosphate ⇌ H2O + Indoleglycerol phosphate + CO2 | inside | 4.1.1.48 | TGME49_207180 | -
Phosphoenolpyruvate + D-Erythrose 4-phosphate + H2O <=> 2-Dehydro-3-deoxy-D-arabino-heptonate 7-phosphate + Orthophosphate | Phosphoenolpyruvate + H2O + D-Erythrose 4-phosphate ⇌ 2-Dehydro-3-deoxy-D-arabino-heptonate 7-phosphate + Orthophosphate | inside | 2.5.1.54 | TGME49_221260 | -
L-Phenylalanine + 2-Oxoglutarate <=> Phenylpyruvate + L-Glutamate | 2-Oxoglutarate + L-Phenylalanine ⇌ L-Glutamate + Phenylpyruvate | inside | 2.6.1.57, 2.6.1.5, 2.6.1.1, 2.6.1.9 | TGME49_248600 or TGME49_310680 | -
L-Tyrosine + 2-Oxoglutarate <=> 3-(4-Hydroxyphenyl)pyruvate + L-Glutamate | L-Tyrosine + 2-Oxoglutarate ⇌ L-Glutamate + 3-(4-Hydroxyphenyl)pyruvate | inside | 2.6.1.57, 2.6.1.5, 2.6.1.1, 2.6.1.9 | TGME49_248600 or TGME49_310680 | -
Tetrahydrobiopterin + L-Phenylalanine + Oxygen <=> Dihydrobiopterin + L-Tyrosine + H2O | Oxygen + Tetrahydrobiopterin + L-Phenylalanine ⇌ H2O + L-Tyrosine + Dihydrobiopterin | inside | 1.14.16.1 | AAH2 or AAH1 or TGME49_212710 | -

Genes: TGME49_248600, TGME49_310680, TGME49_201380, TGME49_207180, TGME49_221260, AAH2, AAH1, TGME49_212710

Subsystem: Phenylalanine, tyrosine and tryptophan biosynthesis